Reactions with no subsystem in Lactobacillus paracasei LC2W
Subsystem of AGORA2 Lactobacillus paracasei LC2W, a genome-scale metabolic model of Lactobacillus paracasei LC2W, version 2.01. It holds 1 reaction.

- 0.0030965 10-Formyltetrahydrofolate + 0.0030965 2-Demethylmenaquinone 8 + 0.0030965 5-Methyltetrahydrofolate + 0.0030965 acyl carrier protein + 0.025011 Peptidoglycan polymer (n subunits) + 0.0030965 Adenosylcobalamin + 0.42793 L-alanine + 0.0030965 S-Adenosyl-L-methionine + 0.2467 L-arginine + 0.20083 L-asparagine + 0.20083 L-aspartate + 40.1102 ATP + 0.0030965 calcium(2+) + 0.0030965 Chloride + 0.010648 cardiolipin (tetraoctadecanoyl, n-C18:0) + 0.010648 cardiolipin (14-methyl-hexadecanoyl, anteiso-C17) + 0.010648 cardiolipin (15-methyl-hexadecanoyl, iso-C17) + 0.0030965 CoA + 0.0030965 Co2+ + 0.084104 CTP + 0.0030965 Cu2+ + 0.076147 L-cysteine + 0.017207 dATP + 0.014836 dCTP + 0.014836 dGTP + DNA replication + 0.017207 dTTP + 0.0030965 FAD + 0.0030965 Fe2+ + 0.0030965 Fe3+ + 0.21909 L-glutamine + 0.21909 L-glutamate + 0.50987 Glycine + 0.001806 glycerol teichoic acid (n=45), linked, unsubstituted + 0.001806 glycerol teichoic acid (n=45), linked, D-ala substituted + 0.001806 glycerol teichoic acid (n=45), linked, glucose substituted + 0.0030965 Reduced glutathione + 0.13541 GTP + 35.5403 H2O + 0.079264 L-histidine + 0.2418 L-isoleucine + 0.0030965 potassium + 0.37539 L-leucine + 0.28544 L-lysine + 0.1278 L-methionine + 0.0030965 magnesium + 0.0030965 Mn2+ + 0.0030965 Menaquinone 8 + 0.0030965 NAD+ + 0.0030965 NADP+ + 0.010648 phosphatidylethanolamine (dioctadecanoyl, n-C18:0) + 0.010648 Phosphatidylethanolamine (14-methyl-hexadecanoyl, anteiso-C17) + 0.010648 Phosphatidylethanolamine (15-methyl-hexadecanoyl, iso-C17) + 0.010648 Phosphatidylglycerol (dioctadecanoyl, n-C18:0) + 0.010648 Phosphatidylglycerol (14-methyl-hexadecanoyl, anteiso-C17) + 0.010648 Phosphatidylglycerol (15-methyl-hexadecanoyl, iso-C17) + 0.15452 L-phenylalanine + 0.0030965 Protoheme + 0.18435 L-proline + Protein biosynthesis + 0.0030965 Putrescine + 0.0030965 Pyridoxal 5-phosphate + 0.0030965 Ubiquinone-8 + 0.0030965 Riboflavin + RNA transcription + 0.17946 L-serine + 0.0030965 Siroheme + 0.0030965 sulfate + 0.0030965 Spermidine + 0.001885 minor teichoic acid (acetylgalactosamine glucose phosphate, n=30) + 0.001806 teichuronic acid (GlcA + GalNac, 45 repeating unit) + 0.0030965 5,6,7,8-Tetrahydrofolate + 0.0030965 Thiamine diphosphate + 0.21107 L-threonine + 0.047202 L-tryptophan + 0.12068 L-tyrosine + 0.025011 Undecaprenyl diphosphate + 0.001806 UDP-D-glucuronate + 0.090832 UTP + 0.35223 L-valine + 0.0030965 Zinc => 0.025011 Peptidoglycan polymer (n-1 subunits) + 40 ADP + 0.0030965 apoprotein + Produced biomass + 0.0030965 Cobinamide + 0.0030965 5,6-Dimethylbenzimidazole + 40 H+ + 39.9969 phosphate + 0.4846 Diphosphate in the cytoplasm. bio1, no gene assigned.